Pathway: Galactose metabolism - Sphingopyxis sp. YF1
KEGG pathway spyf00052
Organism: Sphingopyxis sp. YF1 (Prokaryotes > Bacteria > Alphaproteobacteria > Sphingopyxis)
Projected from a reference pathway through KEGG orthologs, so not all of it need apply to this organism.
Class: Metabolism > Carbohydrate metabolism

[Galactose degradation, Leloir pathway, galactose => alpha-D-glucose-1P (module M00632, complete in this genome)]
(1) D-Galactose <=> alpha-D-Galactose (R10619, EC 5.1.3.3). Catalysed by aldose 1-epimerase: EAO27_19675.
(2) alpha-D-Galactose => alpha-D-Galactose 1-phosphate. ATP + alpha-D-Galactose <=> ADP + alpha-D-Galactose 1-phosphate (R01092, EC 2.7.1.6). Catalysed by galactokinase: galK (EAO27_19680).
(3) alpha-D-Galactose 1-phosphate + UDP-glucose <=> UDP-alpha-D-galactose + D-Glucose 1-phosphate. UDP-glucose + alpha-D-Galactose 1-phosphate <=> D-Glucose 1-phosphate + UDP-alpha-D-galactose (R00955, EC 2.7.7.12). Catalysed by UDPglucose--hexose-1-phosphate uridylyltransferase: EAO27_19685.
(4) UDP-alpha-D-galactose <=> UDP-glucose. UDP-glucose <=> UDP-alpha-D-galactose (R00291, EC 5.1.3.2). Catalysed by UDP-glucose 4-epimerase: EAO27_08230, galE (EAO27_17075).

[Further reactions]
- Galactitol => D-Tagatose. Galactitol + NAD+ <=> D-Tagatose + NADH + H+ (R02928, EC 1.1.1.16). Catalysed by galactitol 2-dehydrogenase / sorbitol dehydrogenase: EAO27_20345.
- alpha-D-Glucose <=> alpha-D-Glucose 6-phosphate. ATP + alpha-D-Glucose <=> ADP + alpha-D-Glucose 6-phosphate (R01786, EC 2.7.1.2). Catalysed by glucokinase: EAO27_05165.
- Galactan => D-Galactose. Galactan + H2O <=> D-Galactose + Galactan (R01105, EC 3.2.1.23). Catalysed by beta-galactosidase: EAO27_19625.
- alpha-D-Galactosyl-(1->3)-1D-myo-inositol <=> D-Galactose + myo-Inositol. alpha-D-Galactosyl-(1->3)-1D-myo-inositol + H2O <=> myo-Inositol + D-Galactose (R01194, EC 3.2.1.22). Catalysed by alpha-galactosidase: EAO27_19690.
- Raffinose => Sucrose. Raffinose + H2O <=> D-Galactose + Sucrose (R01103, EC 3.2.1.22). Catalysed by alpha-galactosidase: EAO27_19690.
- Melibiose => D-Galactose + D-Glucose. Melibiose + H2O <=> D-Galactose + D-Glucose (R01101, EC 3.2.1.22). Catalysed by alpha-galactosidase: EAO27_19690.
- Stachyose => D-Galactose + Raffinose. Stachyose + H2O <=> Raffinose + D-Galactose (R03634, EC 3.2.1.22). Catalysed by alpha-galactosidase: EAO27_19690.
- D-Gal alpha 1->6D-Gal alpha 1->6D-Glucose => Melibiose + D-Galactose. D-Gal alpha 1->6D-Gal alpha 1->6D-Glucose + H2O <=> D-Galactose + Melibiose (R05549, EC 3.2.1.22). Catalysed by alpha-galactosidase: EAO27_19690.
- D-Glucose 1-phosphate <=> UDP-glucose. UTP + D-Glucose 1-phosphate <=> Diphosphate + UDP-glucose (R00289, EC 2.7.7.9). Catalysed by UTP--glucose-1-phosphate uridylyltransferase: galU (EAO27_01845).
- 3-beta-D-Galactosyl-sn-glycerol <=> Glycerol + D-Galactose. 3-beta-D-Galactosyl-sn-glycerol + H2O <=> D-Galactose + Glycerol (R01104, EC 3.2.1.22). Catalysed by alpha-galactosidase: EAO27_19690.
- Epimelibiose <=> D-Mannose + D-Galactose. Epimelibiose + H2O <=> D-Mannose + D-Galactose (R01329, EC 3.2.1.22). Catalysed by alpha-galactosidase: EAO27_19690.
- Melibiitol <=> D-Sorbitol + D-Galactose. Melibiitol + H2O <=> D-Sorbitol + D-Galactose (R02926, EC 3.2.1.22). Catalysed by alpha-galactosidase: EAO27_19690.

[Modules complete in this genome]
- Galactose degradation, Leloir pathway, galactose => alpha-D-glucose-1P (M00632)
- UDP-Gal biosynthesis, Gal => UDP-Gal (M00554)
